One subsystem of AGORA 1.03 Desulfovibrio desulfuricans subsp. desulfuricans DSM 642, a genome-scale metabolic model of Desulfovibrio desulfuricans subsp. desulfuricans DSM 642: 3 reactions and 1 gene.

- H2O + 1D-myo-inositol 1-phosphate(2-) => myo-inositol + phosphate in the cytosol. Myo-Inositol 1-Phosphatase (EC 3.1.3.25), encoded by g.207114.CDS.2768.
- H2O + 1D-myo-inositol 3-phosphate(2-) => myo-inositol + phosphate in the cytosol. Myo-Inositol 3-Phosphatase (EC 3.1.3.25), encoded by g.207114.CDS.2768.
- H2O + 1D-myo-inositol 4-phosphate(2-) => myo-inositol + phosphate in the cytosol. Myo-Inositol 4-Phosphatase (EC 3.1.3.25), encoded by g.207114.CDS.2768.

Subsystem: Inositol phosphate metabolism